One subsystem of blankName (saracardoso/Metabolic_Models), a genome-scale metabolic model of Homo sapiens: 27 reactions and 12 genes.

1. MAR04160, EC 3.5.4.16
   GTP + H2O => 6-[(1S,2R)-1,2-dihydroxy-3-triphosphooxypropyl]-7,8-dihydropterin + formate + H+  (cytosol)
   Genes: GCH1
   Evidence: PMID 10727395

2. MAR04163, EC 4.2.3.12
   6-[(1S,2R)-1,2-dihydroxy-3-triphosphooxypropyl]-7,8-dihydropterin => 6-pyruvoyltetrahydropterin + triphosphate  (cytosol)
   Genes: PTS
   Evidence: PMID 7493990

3. MAR04165, EC 1.1.1.153
   6-pyruvoyltetrahydropterin + 2 H+ + 2 NADPH <=> 2 NADP+ + tetrahydrobiopterin  (cytosol)
   Genes: SPR

4. L-Tryptophan, Tetrahydrobiopterin:Oxygen Oxidoreductase (5-Hydroxylating), EC 1.14.16.4
   O2 + tetrahydrobiopterin + tryptophan => 5-hydroxy-L-tryptophan + dihydrobiopterin + H2O  (cytosol)
   Genes: TPH1 or TPH2 Closed in the default model.

5. MAR04523, EC 1.5.1.34
   dihydrobiopterin + H+ + NADPH => NADP+ + tetrahydrobiopterin  (cytosol)
   Genes: QDPR
   Evidence: PMID 7317032 Closed in the default model.

6. MAR08740
   5-methyl-THF + dihydrobiopterin => 5,10-methylene-THF + H+ + tetrahydrobiopterin  (cytosol) Closed in the default model.

7. MAR04166, EC 1.1.1.153, 1.1.1.220
   6-pyruvoyltetrahydropterin + H+ + NADPH => 6-lactoyl-5,6,7,8-tetrahydropterin + NADP+  (cytosol)
   Genes: SPR
   Evidence: PMID 1883349, 2511841

8. MAR04167, EC 1.1.1.153
   6-lactoyl-5,6,7,8-tetrahydropterin + H+ + NADPH => NADP+ + tetrahydrobiopterin  (cytosol)
   Genes: SPR
   Evidence: PMID 1883349

9. MAR04816, EC 3.1.3.1
   6-[(1S,2R)-1,2-dihydroxy-3-triphosphooxypropyl]-7,8-dihydropterin + 3 H2O => dihydroneopterin + 2 H+ + 3 Pi  (cytosol)
   Genes: ALPL or ALPP or ALPG or ALPI
   Evidence: PMID 1730777 Closed in the default model.

10. MAR04817, EC 3.5.4.16
   2,5-diamino-6-(5-triphosphoryl-3,4-trihydroxy-2-oxopentyl)-amino-4-oxopyrimidine <=> 6-[(1S,2R)-1,2-dihydroxy-3-triphosphooxypropyl]-7,8-dihydropterin + H2O  (cytosol)
   Genes: GCH1
   Evidence: PMID 10727395

11. MAR04833, EC 3.5.4.16
   2,5-diaminopyrimidine nucleoside triphosphate + formate + H+ <=> formamidopyrimidine nucleoside triphosphate + H2O  (cytosol)
   Genes: GCH1
   Evidence: PMID 10727395

12. MAR04162, EC 3.5.4.16
   GTP + H2O => 6-[(1S,2R)-1,2-dihydroxy-3-triphosphooxypropyl]-7,8-dihydropterin + formate + H+  (nucleus)
   Genes: GCH1
   Evidence: PMID 10727395

13. MAR04818, EC 3.5.4.16
   2,5-diamino-6-(5-triphosphoryl-3,4-trihydroxy-2-oxopentyl)-amino-4-oxopyrimidine <=> 6-[(1S,2R)-1,2-dihydroxy-3-triphosphooxypropyl]-7,8-dihydropterin + H2O  (nucleus)
   Genes: GCH1
   Evidence: PMID 10727395

14. MAR08738, EC 4.2.3.12
   6-[(1S,2R)-1,2-dihydroxy-3-triphosphooxypropyl]-7,8-dihydropterin => 6-pyruvoyltetrahydropterin + triphosphate  (nucleus)
   Genes: PTS

15. MAR08739, EC 1.1.1.153
   6-pyruvoyltetrahydropterin + 2 H+ + 2 NADPH => 2 NADP+ + tetrahydrobiopterin  (nucleus)
   Genes: SPR

16. MAR04834, EC 3.5.4.16
   2,5-diaminopyrimidine nucleoside triphosphate + formate + H+ <=> formamidopyrimidine nucleoside triphosphate + H2O  (nucleus)
   Genes: GCH1
   Evidence: PMID 10727395

17. MAR04169, EC 3.5.4.16
   GTP + H2O => formamidopyrimidine nucleoside triphosphate  (cytosol)
   Genes: GCH1
   Evidence: PMID 10727395

18. MAR04170, EC 3.5.4.16
   GTP + H2O => formamidopyrimidine nucleoside triphosphate  (nucleus)
   Genes: GCH1
   Evidence: PMID 10727395

19. MAR04539, EC 4.2.1.96
   4alpha-hydroxytetrahydrobiopterin <=> H2O + O2-4a-cyclic-tetrahydrobiopterin  (cytosol)
   Genes: PCBD2 or PCBD1
   Evidence: PMID 10727395, 8921004, 10727395, 10727395, 10727395

20. MAR04541, EC 4.2.1.96
   O2-4a-cyclic-tetrahydrobiopterin <=> quinonoid dihydrobiopterin  (cytosol)
   Genes: PCBD2 or PCBD1

21. MAR04543, EC 4.2.1.96
   4alpha-hydroxytetrahydrobiopterin <=> H2O + quinonoid dihydrobiopterin  (cytosol)
   Genes: PCBD2 or PCBD1
   Evidence: PMID 1988938, 1355046, 10727395

22. MAR04540, EC 4.2.1.96
   4alpha-hydroxytetrahydrobiopterin <=> H2O + O2-4a-cyclic-tetrahydrobiopterin  (nucleus)
   Genes: PCBD2 or PCBD1
   Evidence: PMID 10727395, 8921004, 10727395, 10727395, 10727395

23. MAR04542, EC 4.2.1.96
   O2-4a-cyclic-tetrahydrobiopterin <=> quinonoid dihydrobiopterin  (nucleus)
   Genes: PCBD2 or PCBD1
   Evidence: PMID 8921004

24. MAR04544, EC 4.2.1.96
   4alpha-hydroxytetrahydrobiopterin <=> H2O + quinonoid dihydrobiopterin  (nucleus)
   Genes: PCBD2 or PCBD1
   Evidence: PMID 1988938, 1355046, 10727395

25. MAR04835, EC 3.5.4.16
   2,5-diamino-6-(5-triphosphoryl-3,4-trihydroxy-2-oxopentyl)-amino-4-oxopyrimidine <=> 2,5-diaminopyrimidine nucleoside triphosphate  (cytosol)
   Genes: GCH1
   Evidence: PMID 10727395

26. MAR04836, EC 3.5.4.16
   2,5-diamino-6-(5-triphosphoryl-3,4-trihydroxy-2-oxopentyl)-amino-4-oxopyrimidine <=> 2,5-diaminopyrimidine nucleoside triphosphate  (nucleus)
   Genes: GCH1
   Evidence: PMID 10727395

27. MAR08538, EC 4.2.1.96
   4alpha-hydroxytetrahydrobiopterin => dihydrobiopterin + H2O  (cytosol)
   Genes: PCBD2 or PCBD1

Genes: GCH1, PTS, SPR, QDPR, PCBD2, PCBD1, ALPL, ALPP, ALPG, ALPI, TPH1, TPH2

Subsystem: Biopterin metabolism